One subsystem of iML1515_standlized (Lactobacillus_reuteri_MM41A_GEM), a genome-scale metabolic model of Escherichia coli str. K-12 substr. MG1655: 39 reactions and 41 genes.
The model file names no subsystems; reactions are grouped by the subsystem or pathway that their identifiers have in BiGG, VMH, KEGG or MetaCyc, so a group may be only a fragment of its pathway.

- S-Adenosyl-L-methionine + H+ -> S-Adenosylmethioninamine + CO2 in the cytosol. Adenosylmethionine decarboxylase (EC 4.1.1.50), encoded by speD. Rhea 15981, 15982; KEGG R00178; MetaNetX MNXR95455.
- S-Adenosylmethioninamine + Putrescine -> 5-Methylthioadenosine + H+ + Spermidine in the cytosol. Spermidine synthase (EC 2.5.1.16), encoded by speE. Rhea 12721, 12722; KEGG R01920; MetaNetX MNXR95860.
- 5-Methylthioadenosine + H2O -> 5-Methylthio-D-ribose + Adenine in the cytosol. Methylthioadenosine nucleosidase (EC 3.2.2.16, 3.2.2.9), encoded by mtn. Rhea 13617, 13618; KEGG R01401; MetaNetX MNXR101744.
- ATP + Reduced glutathione + Spermidine -> ADP + Glutathionylspermidine + H+ + Phosphate in the cytosol. Glutathionylspermidine synthetase (EC 6.3.1.8, 6.3.1.9), encoded by gss. Rhea 21272, 21273; KEGG R01917; MetaNetX MNXR100438.
- Glutathionylspermidine + H2O -> Reduced glutathione + Spermidine in the cytosol. Glutathionylspermidine amidase (EC 3.5.1.-, 3.5.1.78), encoded by gss. Rhea 17173, 17174; KEGG R01918; MetaNetX MNXR100437.
- Acetyl-CoA + Spermidine -> N1-Acetylspermidine + CoA + H+ in the cytosol. Spermidine acetyltransferase (EC 2.3.1.57), encoded by speG. Rhea 28150, 28151; MetaNetX MNXR104491.
- Acetyl-CoA + Spermidine -> CoA + H+ + N8-Acetylspermidine in the cytosol. Spermidine acetyltransferase (N8) (EC 2.3.1.57, 2.6.1.29), encoded by speG. Rhea 28270, 28271; MetaNetX MNXR104492.
- 1,5-Diaminopentane + S-Adenosylmethioninamine -> 5-Methylthioadenosine + H+ + N-3-aminopropyl-1,5-diaminopentane in the cytosol. Aminopropylcadaverine synthase (EC 2.5.1.-, 2.5.1.16), encoded by speE. Rhea 33387, 33388; KEGG R08359; MetaNetX MNXR95867.
- N2-Acetyl-L-ornithine + H2O -> Acetate + Ornithine in the cytosol. Acetylornithine deacetylase (EC 3.5.1.14, 3.5.1.16), encoded by argE. Rhea 15941, 15942; KEGG R00669; MetaNetX MNXR95377.
- Carbamoyl phosphate + Ornithine <-> L-Citrulline + H+ + Phosphate in the cytosol. Ornithine carbamoyltransferase (EC 2.1.3.3), encoded by argI or argF. Rhea 19513, 19514; KEGG R01398; MetaNetX MNXR102137.
- L-Aspartate + ATP + L-Citrulline -> AMP + N(omega)-(L-Arginino)succinate + H+ + Diphosphate in the cytosol. Argininosuccinate synthase (EC 6.3.4.5), encoded by argG. Rhea 10932, 10933; KEGG R01954; MetaNetX MNXR95949.
- N(omega)-(L-Arginino)succinate <-> L-Arginine + Fumarate in the cytosol. Argininosuccinate lyase (EC 4.3.2.1), encoded by argH. Rhea 24020, 24021; KEGG R01086; MetaNetX MNXR95948.
- L-Arginine + H+ -> Agmatine + CO2 in the cytosol. Arginine decarboxylase (EC 4.1.1.19), encoded by adiA. Rhea 17641, 17642; KEGG R00566; MetaNetX MNXR95940.
- Agmatine + H2O -> Putrescine + Urea in the cytosol. Agmatinase (EC 3.5.3.11), encoded by speB. Rhea 13929, 13930; KEGG R01157; MetaNetX MNXR95554.
- 2-Oxoglutarate + Putrescine -> 4-Aminobutanal + L-Glutamate in the cytosol. Putrescine Transaminase (EC 2.6.1.29, 2.6.1.82), encoded by patA. Rhea 23816, 23817; KEGG R01155; MetaNetX MNXR103337.
- 4-Aminobutanal + H2O + NAD+ -> 4-Aminobutanoate + 2 H+ + NADH in the cytosol. Aminobutyraldehyde dehydrogenase (EC 1.2.1.-, 1.2.1.19, 1.2.1.3), encoded by patD. Rhea 19105, 19106; KEGG R02549; MetaNetX MNXR95191.
- 4-Aminobutanoate + 2-Oxoglutarate -> L-Glutamate + Succinic semialdehyde in the cytosol. 4-aminobutyrate transaminase (EC 2.6.1.19), encoded by gabT or puuE. Rhea 23352, 23353; KEGG R01648; MetaNetX MNXR95186.
- ATP + L-Glutamate -> ADP + L-Glutamate 5-phosphate in the cytosol. Glutamate 5-kinase (EC 2.7.2.11), encoded by proB. Rhea 14877, 14878; KEGG R00239; MetaNetX MNXR100277.
- L-Glutamate 5-phosphate + H+ + NADPH -> L-Glutamate 5-semialdehyde + NADP+ + Phosphate in the cytosol. Glutamate-5-semialdehyde dehydrogenase (EC 1.2.1.41), encoded by proA. Rhea 19541, 19542; KEGG R03313; MetaNetX MNXR99896.
- L-Glutamate 5-semialdehyde -> 1-Pyrroline-5-carboxylate + H2O + H+ in the cytosol. L-glutamate 5-semialdehyde dehydratase (spontaneous), spontaneous (no gene). Rhea 28234, 28235; KEGG R03314; MetaNetX MNXR99897.
- 1-Pyrroline-5-carboxylate + 2 H2O + NAD+ -> L-Glutamate + H+ + NADH in the cytosol. 1-pyrroline-5-carboxylate dehydrogenase (EC 1.2.1.88, 1.5.1.12), encoded by putA. Rhea 16417, 16418; KEGG R00707; MetaNetX MNXR102301.
- N2-Acetyl-L-ornithine + 2-Oxoglutarate <-> N-Acetyl-L-glutamate 5-semialdehyde + L-Glutamate in the cytosol. Acetylornithine transaminase (EC 2.6.1.11), encoded by gabT or astC or argD or puuE. Rhea 18049, 18050; KEGG R02283; MetaNetX MNXR95388.
- N-Acetyl-L-glutamate 5-semialdehyde + NADP+ + Phosphate <-> N-Acetyl-L-glutamyl 5-phosphate + H+ + NADPH in the cytosol. N-acetyl-g-glutamyl-phosphate reductase (EC 1.2.1.38), encoded by argC. Rhea 21588, 21589; KEGG R03443; MetaNetX MNXR95530.
- Acetyl-CoA + L-Glutamate -> N-Acetyl-L-glutamate + CoA + H+ in the cytosol. N-acetylglutamate synthase (EC 2.3.1.1), encoded by argA. Rhea 24292, 24293; KEGG R00259; MetaNetX MNXR95259.
- N-Acetyl-L-glutamate + ATP -> N-Acetyl-L-glutamyl 5-phosphate + ADP in the cytosol. Acetylglutamate kinase (EC 2.7.2.8), encoded by argB. Rhea 14629, 14630; KEGG R02649; MetaNetX MNXR95256.
- 1-Pyrroline-5-carboxylate + 2 H+ + NADPH -> NADP+ + L-Proline in the cytosol. Pyrroline-5-carboxylate reductase (EC 1.5.1.2), encoded by proC. Rhea 14109, 14110; KEGG R01251; MetaNetX MNXR102302.
- L-Proline + Ubiquinone-8 -> 1-Pyrroline-5-carboxylate + H+ + Ubiquinol-8 in the cytosol. Proline dehydrogenase (q8), encoded by putA.
- H2O + NAD+ + Succinic semialdehyde -> 2 H+ + NADH + Succinate in the cytosol. Succinate-semialdehyde dehydrogenase (NAD) (EC 1.2.1.16, 1.2.1.24), encoded by sad. Rhea 13217, 13218; KEGG R00713; MetaNetX MNXR104540.
- H2O + NADP+ + Succinic semialdehyde -> 2 H+ + NADPH + Succinate in the cytosol. Succinate-semialdehyde dehydrogenase (NADP) (EC 1.2.1.16, 1.2.1.79), encoded by sad or gabD. Rhea 13213, 13214; KEGG R00714; MetaNetX MNXR104541.
- H+ + NADH + Succinic semialdehyde <-> Gamma-hydroxybutyrate + NAD+ in the cytosol. Gamma-hydroxybutyrate dehydrogenase (NADH) (EC 1.1.1.61), encoded by yihU. Rhea 23948, 23949; KEGG R01644; MetaNetX MNXR100140.
- L-Arginine + Succinyl-CoA -> CoA + H+ + N2-Succinyl-L-arginine in the cytosol. Arginine succinyltransferase (EC 2.3.1.109), encoded by astA. Rhea 15185, 15186; KEGG R00832; MetaNetX MNXR96115.
- 2 H2O + 2 H+ + N2-Succinyl-L-arginine -> CO2 + 2 Ammonium + N2-Succinyl-L-ornithine in the cytosol. Succinylarginine dihydrolase (EC 3.5.3.23), encoded by astB. Rhea 19533, 19534; KEGG R04189; MetaNetX MNXR104239.
- 2-Oxoglutarate + N2-Succinyl-L-ornithine -> L-Glutamate + N2-Succinyl-L-glutamate 5-semialdehyde in the cytosol. Succinylornithine transaminase (EC 2.6.1.81), encoded by astC. Rhea 16953, 16954; KEGG R04217; MetaNetX MNXR104477.
- H2O + NAD+ + N2-Succinyl-L-glutamate 5-semialdehyde -> 2 H+ + NADH + N2-Succinyl-L-glutamate in the cytosol. Succinylglutamic semialdehyde dehydrogenase (EC 1.2.1.71), encoded by astD. Rhea 10812, 10813; KEGG R05049; MetaNetX MNXR104368.
- H2O + N2-Succinyl-L-glutamate -> L-Glutamate + Succinate in the cytosol. Succinylglutamate desuccinylase (EC 3.5.1.96), encoded by astE. Rhea 15169, 15170; KEGG R00411; MetaNetX MNXR104362.
- H+ + Ornithine -> CO2 + Putrescine in the cytosol. Ornithine Decarboxylase (EC 4.1.1.17), encoded by speC or speF. Rhea 22964, 22965; KEGG R00670; MetaNetX MNXR102209.
- 2 ATP + L-Glutamine + H2O + Bicarbonate -> 2 ADP + Carbamoyl phosphate + L-Glutamate + 2 H+ + Phosphate in the cytosol. Carbamoyl-phosphate synthase (glutamine-hydrolysing) (EC 6.3.5.5), encoded by carA and carB. Rhea 18633, 18634; KEGG R00575; MetaNetX MNXR96485.
- L-Arginine + H+ -> Agmatine + CO2 in the periplasm. Arginine decarboxylase (EC 4.1.1.19), encoded by speA. Rhea 17641, 17642; KEGG R00566; MetaNetX MNXR95940.
- H2O + L-Prolinylglycine -> Glycine + L-Proline in the cytosol. Aminopeptidase (pro-gly), encoded by pepA or pepB or pepN or pepD. Rhea 28799, 28800; MetaNetX MNXR95829.

Genes: proA, patA, speD, speB, adiA, argG, argC, speE, gabT, puuE, sad, astA, astE, gss, argE, putA, speG, argH, carA, carB, proB, proC, argI, argF, astC, astD, argD, gabD, speA, argB, patD, mtn, astB, argA, speC, speF, pepA, pepB, pepN, pepD, yihU

Subsystem: Arginine and proline metabolism